1816695.3 (emmamglass/ProbioticsAndWomensHealth): Histidine metabolism
Organism: Bacillus tuaregi
13 reactions and 15 genes.
The model file names no subsystems; reactions are grouped by the subsystem or pathway that their identifiers have in BiGG, VMH, KEGG or MetaCyc, so a group may be only a fragment of its pathway.
Gene identifiers with a prefix, such as bon:A361_24385, appear to be sequence matches in KEGG and can belong to other species.

reaction | equation | compartment | EC | gene rule | PMID
rxn19213_c: Phosphoribosyladenosine Triphosphate:Pyrophosphate Phosphoribosyltransferase | ATP + PRPP -> Phosphoribosyl-ATP + PPi + H+ | cytosol | 2.4.2.17 | bon:A361_24385 or bif:N288_21710 | -
rxn19898_c: Phosphoribosyl-Atp Pyrophosphatase | H2O + Phosphoribosyl-ATP -> Phosphoribosyl-AMP + PPi + 2 H+ | cytosol | 3.6.1.31 | bmet:BMMGA3_14725 | -
rxn30697_c: 1-(5-phospho-D-ribosyl)-AMP 1,6-hydrolase | H2O + Phosphoribosyl-AMP <-> phosphoribosylformiminoaicar-phosphate | cytosol | 3.5.4.19 | bmet:BMMGA3_14725 | -
rxn20608_c: 1-(5-Phosphoribosyl)-5-[(5-Phosphoribosylamino)Methylideneamino]Imidazole-4-Carboxamide Ketol-Isomerase | phosphoribosylformiminoaicar-phosphate <-> phosphoribulosylformimino-AICAR-phosphate | cytosol | 5.3.1.16 | bon:A361_24360 | -
rxn19830_c: GLUTAMIDOTRANS-RXN | phosphoribulosylformimino-AICAR-phosphate + L-Glutamine -> L-Glutamate + H+ + D-erythro-imidazol-glycerol-phosphate + AICAR | cytosol | 2.4.2.-, 4.1.3.-, 4.3.2.10 | bacq:DOE78_22175 or bon:A361_24355 | -
rxn38148_c: 5-Amino-2-oxopentanoate:2-oxoglutarate aminotransferase | L-Glutamate + imidazole acetol-phosphate <-> 2-Oxoglutarate + L-histidinol-phosphate | cytosol | 2.6.1.9 | bmet:BMMGA3_10730 | -
rxn30698_c: HISTIDPHOS-RXN | L-histidinol-phosphate + H2O -> L-Histidinol + Phosphate | cytosol | 3.1.3.15 | asoc:CB4_02818 or mpg:Theba_0771 or bmet:BMMGA3_13260 | -
rxn19896_c: Histidinol dehydrogenase | NAD + L-Histidinol <-> NADH + H+ + L-Histidinal | cytosol | 1.1.1.23 | nmk:CHR53_23210 | -
rxn19892_c: Histidinal dehydrogenase | L-Histidinal + H2O + NAD <-> L-Histidine + NADH + 2 H+ | cytosol | 1.1.1.23 | nmk:CHR53_23210 | -
rxn01641_c: 5-Formiminotetrahydrofolate:L-glutamate N-formiminotransferase | 5-Formiminotetrahydrofolate + L-Glutamate <-> Tetrahydrofolate + N-Formimino-L-glutamate | cytosol | 2.1.2.5 | ttr:Tter_0694 | -
rxn30708_c: D-erythro-1-(Imidazol-4-yl)glycerol 3-phosphate hydro-lyase | D-erythro-imidazol-glycerol-phosphate -> imidazole acetol-phosphate + H2O | cytosol | 4.2.1.19 | bacq:DOE78_22180 | -
rxn32516_c: Imidazole acetaldehyde:NAD+ oxidoreductase | Imidazole acetaldehyde + H2O + NAD <-> 4-Imidazoleacetate + NADH + 2 H+ | cytosol | 1.2.1.3 | bon:A361_12885 | -
rxn01642_c: 4-imidazolone-5-propanoate amidohydrolase | 4-Imidazolone-5-propanoate + H2O -> N-Formimino-L-glutamate | cytosol | 3.5.2.7 | ebi:EbC_14180 | -